A KEGG organism pathway
Organism: Yersinia pseudotuberculosis 1 (Prokaryotes > Bacteria > Enterobacteria > Yersinia)
Derived from the reference map by orthology, which does not show that the pathway is active here.

[Genes]
  rpoB (BZ23_3922): DNA-directed RNA polymerase, beta subunit [K03043; EC 2.7.7.6]
  rpoC (BZ23_3923): DNA-directed RNA polymerase, beta' subunit [K03046; EC 2.7.7.6]
  rpoA (BZ23_3292): DNA-directed RNA polymerase, alpha subunit [K03040; EC 2.7.7.6]
  rpoZ (BZ23_3652): DNA-directed RNA polymerase, omega subunit [K03060; EC 2.7.7.6]

This pathway is RNA polymerase - Yersinia pseudotuberculosis 1.
KEGG pathway ypc03020
Class: Genetic Information Processing > Transcription
